Steroid biosynthesis in Saccharomyces cerevisiae S288C
Subsystem of The Consensus Genome-Scale Metabolic Model of Yeast (hongzhonglu/digital_cell_course), a genome-scale metabolic model of Saccharomyces cerevisiae S288C. It holds 27 reactions and 14 genes.

1. acyl-CoA:sterol acyltransferase (oleoyl-CoA:episterol), ER membrane (r_0126), EC 2.3.1.26
   oleoyl-CoA + episterol ⇌ CoA + episteryl oleate  (endoplasmic reticulum membrane)
   Genes: ARE1 [YCR048W]
   Evidence: PMID 10672016

2. acyl-CoA:sterol acyltransferase (oleoyl-CoA:ergosterol), ER membrane (r_0127), EC 2.3.1.26
   oleoyl-CoA + ergosterol → CoA + ergosteryl oleate  (endoplasmic reticulum membrane)
   Genes: ARE1 [YCR048W] or ARE2 [YNR019W]
   Evidence: PMID 10672016
   MetaNetX MNXR119161
   Note: rxnDirection curated (PR #227)

3. acyl-CoA:sterol acyltransferase (oleoyl-CoA:fecosterol), ER membrane (r_0128), EC 2.3.1.26
   oleoyl-CoA + fecosterol ⇌ CoA + fecosteryl oleate  (endoplasmic reticulum membrane)
   Genes: ARE1 [YCR048W]
   Evidence: PMID 10672016

4. acyl-CoA:sterol acyltransferase (oleoyl-CoA:lanosterol), ER membrane (r_0129), EC 2.3.1.26
   oleoyl-CoA + lanosterol → CoA + lanosteryl oleate  (endoplasmic reticulum membrane)
   Genes: ARE1 [YCR048W]
   Evidence: PMID 10672016
   MetaNetX MNXR119159
   Note: rxnDirection curated (PR #227)

5. acyl-CoA:sterol acyltransferase (oleoyl-CoA:zymosterol), ER membrane (r_0130), EC 2.3.1.26
   oleoyl-CoA + zymosterol ⇌ CoA + zymosteryl oleate  (endoplasmic reticulum membrane)
   Genes: ARE1 [YCR048W]
   Evidence: PMID 10672016

6. acyl-CoA:sterol acyltransferase (palmitoleoyl-CoA:episterol), ER membrane (r_0131), EC 2.3.1.26
   palmitoleoyl-CoA(4-) + episterol ⇌ CoA + episteryl palmitoleate  (endoplasmic reticulum membrane)
   Genes: ARE1 [YCR048W]
   Evidence: PMID 10672016

7. acyl-CoA:sterol acyltransferase (palmitoleoyl-CoA:ergosterol), ER membrane (r_0132), EC 2.3.1.26
   palmitoleoyl-CoA(4-) + ergosterol ⇌ CoA + ergosteryl palmitoleate  (endoplasmic reticulum membrane)
   Genes: ARE1 [YCR048W] or ARE2 [YNR019W]
   Evidence: PMID 10672016

8. acyl-CoA:sterol acyltransferase (palmitoleoyl-CoA:fecosterol), ER membrane (r_0133), EC 2.3.1.26
   palmitoleoyl-CoA(4-) + fecosterol ⇌ CoA + fecosteryl palmitoleate  (endoplasmic reticulum membrane)
   Genes: ARE1 [YCR048W]
   Evidence: PMID 10672016

9. acyl-CoA:sterol acyltransferase (palmitoleoyl-CoA:lanosterol), ER membrane (r_0134), EC 2.3.1.26
   palmitoleoyl-CoA(4-) + lanosterol ⇌ CoA + lanosteryl palmitoleate  (endoplasmic reticulum membrane)
   Genes: ARE1 [YCR048W]
   Evidence: PMID 10672016

10. acyl-CoA:sterol acyltransferase (palmitoleoyl-CoA:zymosterol), ER membrane (r_0135), EC 2.3.1.26
   palmitoleoyl-CoA(4-) + zymosterol ⇌ CoA + zymosteryl palmitoleate  (endoplasmic reticulum membrane)
   Genes: ARE1 [YCR048W]
   Evidence: PMID 10672016

11. C-5 sterol desaturase (r_0242), EC 1.14.19.20
   episterol + H+ + NADPH + oxygen → ergosta-5,7,24(28)-trien-3beta-ol + 2 H2O + NADP(+)  (cytoplasm)
   Genes: ERG3 [YLR056W]
   MetaNetX MNXR126641

12. C-3 sterol dehydrogenase (r_0234), EC 1.1.1.170
   NADP(+) + zymosterol intermediate 1c → CO2 + NADPH + zymosterol intermediate 2  (cytoplasm)
   Genes: ERG26 [YGL001C]
   Evidence: PMID 22194828
   Note: model.S(601,210) curated (PR #222)

13. C-3 sterol keto reductase (zymosterol) (r_0237), EC 1.1.1.270
   H+ + NADPH + zymosterol intermediate 2 → NADP(+) + zymosterol  (cytoplasm)
   Genes: ERG27 [YLR100W]
   MetaNetX MNXR123719

14. S-adenosyl-methionine delta-24-sterol-c-methyltransferase (r_0986), EC 2.1.1.41
   S-adenosyl-L-methionine + zymosterol → fecosterol + H+ + S-adenosyl-L-homocysteine  (cytoplasm)
   Genes: ERG6 [YML008C]
   KEGG R04427; MetaNetX MNXR104270

15. cholestenol delta-isomerase, lumped reaction (r_1682)
   oxygen + S-adenosyl-L-methionine + zymosterol → ergosta-5,7,22,24(28)-tetraen-3beta-ol + H+ + 2 H2O + S-adenosyl-L-homocysteine  (cytoplasm)
   MetaNetX MNXR96688

16. C-s24 sterol reductase (r_0244), EC 1.3.1.71
   ergosta-5,7,22,24(28)-tetraen-3beta-ol + H+ + NADPH → ergosterol + NADP(+)  (endoplasmic reticulum)
   Genes: ERG4 [YGL012W]
   KEGG R05641; MetaNetX MNXR96407

17. lanosterol synthase (r_0698), EC 5.4.99.7
   (S)-2,3-epoxysqualene → lanosterol  (cytoplasm)
   Genes: ERG7 [YHR072W]
   KEGG R03199; MetaNetX MNXR101117

18. cytochrome P450 lanosterol 14-alpha-demethylase (NADP) (r_0317), EC 1.14.13.70, 1.6.2.4
   2 H+ + lanosterol + 3 NADPH + 3 oxygen → 4,4-dimethyl-5alpha-cholesta-8,14,24-trien-3beta-ol + formate + 4 H2O + 3 NADP(+)  (cytoplasm)
   Genes: ERG11 [YHR007C] and NCP1 [YHR042W]
   Evidence: PMID 10622712
   KEGG R05640; MetaNetX MNXR109729

19. C-14 sterol reductase (r_0231), EC 1.3.1.70
   4,4-dimethyl-5alpha-cholesta-8,14,24-trien-3beta-ol + H+ + NADPH → 14-demethyllanosterol + NADP(+)  (cytoplasm)
   Genes: ERG24 [YNL280C]
   KEGG R05639; MetaNetX MNXR109728

20. C-4 sterol methyl oxidase (4,4-dimethylzymosterol) (r_0241), EC 1.14.13.72
   14-demethyllanosterol [cytoplasm] + 5 H+ [cytoplasm] + 3 oxygen [cytoplasm] + 6 Ferrocytochrome b5 [endoplasmic reticulum membrane] → 4beta-methylzymosterol-4alpha-carboxylic acid [cytoplasm] + 4 H2O [cytoplasm] + 6 Ferricytochrome b5 [endoplasmic reticulum membrane]
   Genes: ERG25 [YGR060W]
   KEGG R07509; MetaNetX MNXR111130
   Note: model.S(601,217) curated (PR #222)

21. C-3 sterol dehydrogenase (4-methylzymosterol) (r_0235), EC 1.1.1.170
   4beta-methylzymosterol-4alpha-carboxylic acid + NAD → 3-dehydro-4-methylzymosterol + CO2 + NADH  (cytoplasm)
   Genes: ERG26 [YGL001C]
   MetaNetX MNXR128630
   Note: model.S(601,211) curated (PR #222)

22. C-3 sterol keto reductase (4-methylzymosterol) (r_0236), EC 1.1.1.270
   3-dehydro-4-methylzymosterol + H+ + NADPH → 4alpha-methylzymosterol + NADP(+)  (cytoplasm)
   Genes: ERG27 [YLR100W]
   KEGG R07495; MetaNetX MNXR111123

23. C-4 methyl sterol oxidase (r_0238), EC 1.14.13.72
   4alpha-methylzymosterol + H+ + NADPH + oxygen → H2O + NADP(+) + zymosterol intermediate 1a  (cytoplasm)
   Genes: ERG25 [YGR060W]
   MetaNetX MNXR128521

24. C-4 methyl sterol oxidase (r_0239), EC 1.14.13.72
   H+ + NADPH + oxygen + zymosterol intermediate 1a → 2 H2O + NADP(+) + zymosterol intermediate 1b  (cytoplasm)
   Genes: ERG25 [YGR060W]
   MetaNetX MNXR128522

25. C-4 methyl sterol oxidase (r_0240), EC 1.14.13.72
   NADPH + oxygen + zymosterol intermediate 1b → H2O + NADP(+) + zymosterol intermediate 1c  (cytoplasm)
   Genes: ERG25 [YGR060W]
   Evidence: PMID 22194828
   Note: model.S(601,216) curated (PR #222)

26. squalene epoxidase (NADP) (r_1011), EC 1.14.14.17
   H+ + NADPH + oxygen + squalene → (S)-2,3-epoxysqualene + H2O + NADP(+)  (endoplasmic reticulum)
   Genes: ERG1 [YGR175C]
   Evidence: PMID 10622712
   KEGG R02874; MetaNetX MNXR104447

27. squalene synthase (r_1012), EC 2.5.1.21
   2 farnesyl diphosphate + H+ + NADPH → 2 diphosphate + NADP(+) + squalene  (cytoplasm)
   Genes: ERG9 [YHR190W]
   KEGG R06223; MetaNetX MNXR104529

Genes: ARE1, ARE2, ERG24, ERG26, ERG27, ERG25, ERG3, ERG4, ERG11, NCP1, ERG7, ERG6, ERG1, ERG9